One subsystem of SRR9274600.asm1 (Gibbons-Lab/2021_microbiome_course_data), a genome-scale metabolic model of an organism or community that the file does not name: 16 reactions and 21 genes.
The model file names no subsystems; reactions are grouped by the subsystem or pathway that their identifiers have in BiGG, VMH, KEGG or MetaCyc, so a group may be only a fragment of its pathway.

1. Oxoglutarate dehydrogenase (dihydrolipoamide S-succinyltransferase), EC 2.3.1.61
   Coenzyme A + S Succinyldihydrolipoamide => Dihydrolipoamide + Succinyl-CoA  (cytosol)
   Genes: k141_125_131
   MetaNetX MNXR95656

2. Succinyl-CoA synthetase (ADP-forming), EC 6.2.1.5
   ATP + Coenzyme A + Succinate <=> ADP + Phosphate + Succinyl-CoA  (cytosol)
   Genes: k141_59_33 or (k141_110_7 and k141_110_8)
   Rhea 17661, 17662; KEGG R00405; MetaNetX MNXR104635

3. FRD, EC 1.3.5.1
   Flavin adenine dinucleotide reduced + Fumarate => Flavin adenine dinucleotide oxidized + Succinate  (cytosol)
   Genes: k141_59_38
   Rhea 30343, 30344; KEGG R00408; MetaNetX MNXR99636

4. Fumarate reductase
   Fumarate + Menaquinol 8 => Menaquinone 8 + Succinate  (cytosol)
   Genes: k141_59_38
   Rhea 29215, 29216; MetaNetX MNXR99637

5. Fumarate reductase, EC 1.3.99.1
   2-Demethylmenaquinol 8 + Fumarate => 2-Demethylmenaquinone 8 + Succinate  (cytosol)
   Genes: k141_59_38
   MetaNetX MNXR99639

6. Fumarase, EC 4.2.1.2
   Fumarate + H2O <=> L-Malate  (cytosol)
   Genes: k141_109_147 or k141_194_7
   Rhea 12460, 12461; KEGG R01082; MetaNetX MNXR99705

7. Malate dehydrogenase, EC 1.1.1.299, 1.1.1.37
   L-Malate + Nicotinamide adenine dinucleotide <=> H+ + Nicotinamide adenine dinucleotide - reduced + Oxaloacetate  (cytosol)
   Genes: k141_142_50
   Rhea 21432, 21433; KEGG R00342; MetaNetX MNXR101439

8. Citrate synthase, EC 2.3.3.1, 2.3.3.16, 2.3.3.3
   Acetyl-CoA + H2O + Oxaloacetate => Citrate + Coenzyme A + H+  (cytosol)
   Genes: k141_106_50
   Rhea 16845, 16846; KEGG R00351; MetaNetX MNXR96920

9. Aconitate hydratase, EC 4.2.1.3
   Citrate <=> Isocitrate  (cytosol)
   Genes: k141_106_52 or (k141_84_7 and k141_84_8)
   Rhea 10336, 10337; KEGG R01324; MetaNetX MNXR95384

10. Aconitase (half-reaction B, Isocitrate hydro-lyase), EC 4.2.1.3
   Cis-Aconitate + H2O <=> Isocitrate  (cytosol)
   Genes: k141_106_52
   Rhea 22144, 22145; KEGG R01900; MetaNetX MNXR95387

11. Isocitrate dehydrogenase (NADP), EC 1.1.1.42
   Isocitrate + Nicotinamide adenine dinucleotide phosphate <=> 2-Oxoglutarate + CO2 + Nicotinamide adenine dinucleotide phosphate - reduced  (cytosol)
   Genes: k141_106_51
   Rhea 19629, 19630; KEGG R00267; MetaNetX MNXR100781

12. 2-Oxogluterate dehydrogenase, EC 1.2.1.52, 1.2.4.2, 1.8.1.4, 2.3.1.61
   2-Oxoglutarate + Coenzyme A + Nicotinamide adenine dinucleotide => CO2 + Nicotinamide adenine dinucleotide - reduced + Succinyl-CoA  (cytosol)
   Genes: k141_121_13 or k141_59_36 or (k141_125_131 and k141_59_36) or (k141_125_133 and k141_59_36)
   Rhea 27786, 27787; KEGG R08549; MetaNetX MNXR95655

13. MNXR84838
   2-Oxoglutarate + Coenzyme A + 2 Oxidized ferredoxin => CO2 + 2 Reduced ferredoxin + H+ + Succinyl-CoA  (cytosol)
   Genes: k141_167_33 and k141_167_34

14. 2 oxoglutarate decarboxylase, EC 4.1.1.71
   2-Oxoglutarate + H+ => CO2 + Succinic semialdehyde  (cytosol)
   Genes: k141_118_60 or k141_155_15
   Rhea 10524, 10525; KEGG R00272; MetaNetX MNXR102243

15. Aconitase (half-reaction A, Citrate hydro-lyase), EC 4.2.1.3
   Citrate <=> Cis-Aconitate + H2O  (cytosol)
   Genes: k141_106_52
   Rhea 10228, 10229; KEGG R01325; MetaNetX MNXR95386

16. Succinate dehydrogenase, EC 1.3.5.1
   Flavin adenine dinucleotide reduced + Fumarate => Flavin adenine dinucleotide oxidized + Succinate  (cytosol)
   Genes: k141_100_12 or k141_59_38
   Rhea 30343, 30344; KEGG R00408; MetaNetX MNXR99636

Genes: k141_106_52, k141_84_7, k141_84_8, k141_121_13, k141_59_36, k141_125_131, k141_125_133, k141_106_50, k141_59_38, k141_109_147, k141_194_7, k141_106_51, k141_167_33, k141_167_34, k141_142_50, k141_118_60, k141_155_15, k141_100_12, k141_59_33, k141_110_7, k141_110_8

Subsystem: Citric Acid Cycle